One subsystem of AAA028A23Balanced (celawson87/reverseEcology), a genome-scale metabolic model of an organism or community that the file does not name: 4 reactions and 1 gene.

1. (S)-Lactate:NAD+ oxidoreductase, EC 1.1.1.27
   NAD + L-Lactate <=> H+ + NADH + Pyruvate  (cytoplasm)
   Genes: kb|g.236164.CDS.441

2. (S)-Lactate:ferricytochrome-c 2-oxidoreductase, EC 1.1.2.3
   L-Lactate + 2 Cytochrome c3+ <=> 2 H+ + 2 Cytochrome c2+ + Pyruvate  (cytoplasm)
   Genes: kb|g.236164.CDS.441

3. L-Lactate dehydrogenase (ubiquinone), EC 1.1.2.3
   Ubiquinone-8 + L-Lactate => Ubiquinol-8 + Pyruvate  (cytoplasm)
   Genes: kb|g.236164.CDS.441

4. L-Lactate dehydrogenase (menaquinone), EC 1.1.2.3
   Menaquinone 8 + L-Lactate => Menaquinol 8 + Pyruvate  (cytoplasm)
   Genes: kb|g.236164.CDS.441

Subsystem: Fermentations: Lactate|Lactate utilization|Respiratory dehydrogenases 1|Fermentations: Mixed acid